One subsystem of filtered-Reactions.tbl (DriesClose/Validation-PaRMMoSaHN), a genome-scale metabolic model of an organism or community that the file does not name: 18 reactions and 1 gene.

1. Tryptamine:oxygen oxidoreductase(deaminating)(flavin-containing), EC 1.4.3.4, 1.4.3.9
   H2O + O2 + Tryptamine -> NH3 + H2O2 + Indoleacetaldehyde  (cytosol)
   Genes: EABAIN_01290

2. Tyramine:oxygen oxidoreductase(deaminating)(flavin-containing), EC 1.4.3.4, 1.4.3.9
   H2O + O2 + Tyramine -> NH3 + H2O2 + 4-Hydroxyphenylacetaldehyde  (cytosol)
   Genes: EABAIN_01290

3. Aminoacetone:oxygen oxidoreductase(deaminating)(flavin-containing), EC 1.4.3.4, 1.4.3.9
   H2O + O2 + Aminoacetone -> NH3 + H2O2 + 2-Oxopropanal  (cytosol)
   Genes: EABAIN_01290

4. 4-[(1R)-2-Amino-1-hydroxyethyl]-1,2-benzenediol:oxygen oxidoreductase(deaminating)(flavin-containing), EC 1.4.3.4, 1.4.3.9
   H2O + O2 + Arterenol -> NH3 + H2O2 + 3,4-Dihydroxymandelaldehyde  (cytosol)
   Genes: EABAIN_01290

5. Phenethylamine:oxygen oxidoreductase (deaminating), EC 1.4.3.4, 1.4.3.9
   H2O + O2 + Phenethylamine -> NH3 + H2O2 + alpha-Tolualdehyde  (cytosol)
   Genes: EABAIN_01290

6. 5-Hydroxytryptamine:oxygen oxidoreductase(deaminating)(flavin-containing), EC 1.4.3.4, 1.4.3.9
   H2O + O2 + Serotonin -> NH3 + H2O2 + 5-Hydroxyindoleacetaldehyde  (cytosol)
   Genes: EABAIN_01290

7. 4-[(1R)-1-Hydroxy-2-(methylamino)ethyl]-1,2-benzenediol:oxygen oxidoreductase(deaminating)(flavin-containing), EC 1.4.3.4, 1.4.3.9
   H2O + O2 + L-Adrenaline -> H2O2 + Methanamine + 3,4-Dihydroxymandelaldehyde  (cytosol)
   Genes: EABAIN_01290

8. N-Acetylputrescine:oxygen oxidoreductase(deaminating)(flavin-containing), EC 1.4.3.4, 1.4.3.9
   H2O + O2 + N-Acetylputrescine -> NH3 + H2O2 + N4-Acetylaminobutanal  (cytosol)
   Genes: EABAIN_01290

9. 4-(2-Aminoethyl)-1,2-benzenediol:oxygen oxidoreductase(deaminating)(flavin-containing), EC 1.4.3.4, 1.4.3.9
   H2O + O2 + Dopamine -> NH3 + H2O2 + Protocatechuatealdehyde  (cytosol)
   Genes: EABAIN_01290

10. N-Methylhistamine:oxygen oxidoreductase (deaminating) (copper-containing), EC 1.4.3.4, 1.4.3.9
   H2O + O2 + 3-Methylhistamine -> NH3 + H2O2 + Methylimidazoleacetaldehyde  (cytosol)
   Genes: EABAIN_01290

11. 3-Methoxytyramine:oxygen oxidoreductase (deaminating) (copper-containing), EC 1.4.3.4, 1.4.3.9
   H2O + O2 + 3-Methoxytyramine -> NH3 + H2O2 + 3-Methoxy-4-hydroxyphenylacetaldehyde  (cytosol)
   Genes: EABAIN_01290

12. L-Normetanephrine:oxygen oxidoreductase (deaminating) (copper-containing), EC 1.4.3.4, 1.4.3.9
   H2O + O2 + L-Normetanephrine -> NH3 + H2O2 + 3-Methoxy-4-hydroxyphenylglycolaldehyde  (cytosol)
   Genes: EABAIN_01290

13. L-Metanephrine:oxygen oxidoreductase (deaminating) (flavin-containing), EC 1.4.3.4, 1.4.3.9
   H2O + O2 + L-Metanephrine -> H2O2 + Methanamine + 3-Methoxy-4-hydroxyphenylglycolaldehyde  (cytosol)
   Genes: EABAIN_01290

14. 3-Hydroxykynurenamine:oxygen oxidoreductase(deaminating)(flavin-containing), EC 1.4.3.4, 1.4.3.9
   O2 + 3-Hydroxykynurenamine -> NH3 + H2O2 + Quinoline-4,8-diol  (cytosol)
   Genes: EABAIN_01290

15. 5-Hydroxykynurenamine:oxygen oxidoreductase(deaminating)(flavin-containing), EC 1.4.3.4, 1.4.3.9
   O2 + 5-Hydroxykynurenamine -> NH3 + H2O2 + Quinoline-4,6-diol  (cytosol)
   Genes: EABAIN_01290

16. didemethylcitalopram:oxygen oxidoreductase(deaminating)(flavin-containing), EC 1.4.3.4, 1.4.3.9
   H2O + O2 + Didemethylcitalopram -> NH3 + H2O2 + Citalopram aldehyde  (cytosol)
   Genes: EABAIN_01290

17. Citalopram:oxygen oxidoreductase(deaminating)(flavin-containing), EC 1.4.3.4, 1.4.3.9
   H2O + O2 + Citalopram -> H2O2 + Citalopram aldehyde + (CH3)2NH  (cytosol)
   Genes: EABAIN_01290

18. Demethylcitalopram:oxygen oxidoreductase(deaminating)(flavin-containing), EC 1.4.3.4, 1.4.3.9
   H2O + O2 + Demethylcitalopram -> H2O2 + Methanamine + Citalopram aldehyde  (cytosol)
   Genes: EABAIN_01290

Subsystem: TYR-DEG-4HPAC